A KEGG organism pathway
Organism: Corynebacterium sp. Z-1 (Prokaryotes > Bacteria > Actinomycetota > Corynebacterium)
Derived from the reference map by orthology, which does not show that the pathway is active here.
Only part of this genome's gene assignments is listed here.

## Genes
* ligA (RIU96_07330): DNA ligase (NAD+) [K01972; EC 6.5.1.2]
* dnaE (RIU96_10065): DNA polymerase III subunit alpha [K02337; EC 2.7.7.7]
* dnaN (RIU96_02135): DNA polymerase III subunit beta [K02338; EC 2.7.7.7]
* RIU96_07495: exonuclease domain-containing protein [K02342; EC 2.7.7.7]
* RIU96_09995: exonuclease domain-containing protein [K02342; EC 2.7.7.7]
* xseA (RIU96_06595): exodeoxyribonuclease VII large subunit [K03601; EC 3.1.11.6]

The pathway described above: Mismatch repair - Corynebacterium sp. Z-1
KEGG pathway core03430
Class: Genetic Information Processing > Replication and repair
